Escherichia_23 (cgj-tang/MAMBO_MCMC_run): Lysine biosynthesis
Organism: Escherichia coli O26:H11 str. 11368
8 reactions and 6 genes.
The model file names no subsystems; reactions are grouped by the subsystem or pathway that their identifiers have in BiGG, VMH, KEGG or MetaCyc, so a group may be only a fragment of its pathway.

1. rxn03012 (rxn03012_c0), EC 3.5.99.-
   L-2-Amino-6-oxopimelate => H2O + H+ + tetrahydrodipicolinate  (cytosol_0)
   Genes: unknown gene

2. N Succinyl L 2 6 diaminoheptanedioate 2 oxoglutarate amino transferase (rxn03087_c0), EC 2.6.1.17
   2-Oxoglutarate + N-Succinyl-L-2,6-diaminopimelate <=> L-Glutamate + N-Succinyl-L-2-amino-6-oxopimelate  (cytosol_0)
   Genes: fig|573235.3.peg.4554

3. Succinyl CoA 2 3 4 5 tetrahydropyridine 2 6 dicarboxylate N succinyltransferase (rxn03031_c0), EC 2.3.1.117
   CoA + N-Succinyl-L-2-amino-6-oxopimelate => H2O + Succinyl-CoA + tetrahydrodipicolinate  (cytosol_0)
   Genes: (fig|573235.3.peg.171) or (fig|573235.3.peg.171)

4. N-Succinyl-LL-2,6-diaminoheptanedioate amidohydrolase (rxn01973_c0), EC 3.5.1.18
   H2O + N-Succinyl-L-2,6-diaminopimelate <=> Succinate + LL-2,6-Diaminopimelate  (cytosol_0)
   Genes: fig|573235.3.peg.3581

5. LL-2,6-Diaminoheptanedioate 2-epimerase (rxn01974_c0), EC 5.1.1.7
   LL-2,6-Diaminopimelate <=> meso-2,6-Diaminopimelate  (cytosol_0)
   Genes: fig|573235.3.peg.4922

6. UDP N acetylmuramoyl L alanyl D glutamate L meso 2 6 diaminoheptanedioate gamma ligase ADP forming (rxn02011_c0), EC 6.3.2.13
   ATP + meso-2,6-Diaminopimelate + UDP-N-acetylmuramoyl-L-alanyl-D-glutamate => ADP + Phosphate + H+ + UDP-N-acetylmuramoyl-L-alanyl-D-gamma-glutamyl-meso-2-6-diaminopimelate  (cytosol_0)
   Genes: fig|573235.3.peg.90

7. UDP N acetylmuramoyl L alanyl D glutamyl meso 2 6 diaminoheptanedioate D alanyl D alanine ligaseADP forming (rxn03164_c0), EC 6.3.2.10, 6.3.2.15
   ATP + Ala-Ala + UDP-N-acetylmuramoyl-L-alanyl-D-gamma-glutamyl-meso-2-6-diaminopimelate => ADP + Phosphate + H+ + UDP-N-acetylmuramoyl-L-alanyl-D-glutamyl-6-carboxy-L-lysyl-D-alanyl- D-alanine  (cytosol_0)
   Genes: unknown gene

8. meso 2 6 diaminoheptanedioate carboxy lyase L lysine forming (rxn00313_c0), EC 4.1.1.20
   H+ + meso-2,6-Diaminopimelate <=> CO2 + L-Lysine  (cytosol_0)
   Genes: fig|573235.3.peg.4000

Genes: fig|573235.3.peg.4922, fig|573235.3.peg.90, fig|573235.3.peg.4000, fig|573235.3.peg.4554, fig|573235.3.peg.171, fig|573235.3.peg.3581